Caprolactam degradation in Brucella canis HSK A52141
Subsystem of Path2Models BMID000000141122, a genome-scale metabolic model of Brucella canis HSK A52141. It holds 3 reactions and 12 genes.
The model assigns no subsystems; reactions are grouped by the KEGG pathway of their KEGG reaction, so a group may be only a fragment of its pathway. Arrows are two-way because the pipeline did not curate directions.

1. (S)-3-hydroxyacyl-CoA:NAD+ oxidoreductase, EC 1.1.1.157, 1.1.1.35
   H(+) + NADH(2-) + 3-oxoadipyl-CoA(5-) <-> 3-hydroxyadipyl-CoA + NAD(+)  (intracellular)
   Genes: BCA52141_I2060 or BCA52141_II0886 or BCA52141_II1443 or BCA52141_II0074 or MetaCyc_GJV1_2230_MONOMER or MetaCyc_GJV1_2746_MONOMER or MetaCyc_GJV1_3098_MONOMER or MetaCyc_GJV1_1283_MONOMER or MetaCyc_GJV1_1289_MONOMER

2. (3S)-3-hydroxyacyl-CoA hydro-lyase, EC 4.2.1.17
   H2O + 2,3-didehydroadipoyl-CoA <-> 3-hydroxyadipyl-CoA  (intracellular)
   Genes: BCA52141_I1702 or BCA52141_II0074

3. R06943, EC 1.3.99.-
   FAD + cis-3,4-dehydroadipyl-CoA <-> FADH2 + 2,3-didehydroadipoyl-CoA  (intracellular)
   Genes: BCA52141_II0891 or BCA52141_II1440

Genes: BCA52141_I1702, BCA52141_II0074, BCA52141_I2060, BCA52141_II0886, BCA52141_II1443, MetaCyc_GJV1_2230_MONOMER, MetaCyc_GJV1_2746_MONOMER, MetaCyc_GJV1_3098_MONOMER, MetaCyc_GJV1_1283_MONOMER, MetaCyc_GJV1_1289_MONOMER, BCA52141_II0891, BCA52141_II1440